Mergem of draft translated to metanetx (mergem v1.1.0) (natJimenez/eukaryo_methods): pyrimidine deoxyribonucleotides biosynthesis from CTP (part 3 of 3)
Organism: an organism or community that the file does not name
8 reactions and 828 genes.
The model file names no subsystems; reactions are grouped by the subsystem or pathway that their identifiers have in BiGG, VMH, KEGG or MetaCyc, so a group may be only a fragment of its pathway.

- H+ + dCMP + H2O -> ammonium + dUMP in the cytosol. dCMP deaminase, encoded by gp_EGV__NINE____NINE____SIX____SIX____SIX______FOUR____SIX______ONE__.
- a 5,10-methylenetetrahydrofolate + dUMP -> dTMP + a 7,8-dihydrofolate in the cytosol. thymidylate synthase, encoded by gp_EGW__ZERO____THREE____FIVE____EIGHT____SEVEN______FOUR____SIX______ONE__ or gp_EGW__ONE____FOUR____THREE____EIGHT____FIVE______FOUR____SIX______ONE__.
- ATP + dTMP -> ADP + dTDP in the cytosol. thymidylate kinase, encoded by gp_EGV__NINE____FIVE____THREE____THREE____SEVEN______FOUR____SIX______ONE__ or gp_EGW__ZERO____ONE____TWO____FIVE____FIVE______FOUR____SIX______ONE__.
- dTDP + ATP -> dTTP + ADP in the cytosol. nucleoside diphosphate kinase, encoded by gp_EGV__NINE____THREE____FIVE____EIGHT____EIGHT______FOUR____SIX______ONE__ or gp_EGW__ZERO____FOUR____FOUR____TWO____FIVE______FOUR____SIX______ONE__ or gp_EGW__ONE____ONE____TWO____SIX____ONE______FOUR____SIX______ONE__ or gp_EGV__NINE____FIVE____ZERO____FIVE____TWO______FOUR____SIX______ONE__ or gp_EGW__ONE____ONE____ZERO____ZERO____NINE______FOUR____SIX______ONE__ or gp_EGW__ZERO____SIX____ZERO____SEVEN____EIGHT______FOUR____SIX______ONE__ or gp_EGW__ZERO____EIGHT____TWO____SIX____EIGHT______FOUR____SIX______ONE__ or gp_EGW__ZERO____SEVEN____SIX____SEVEN____FOUR______FOUR____SIX______ONE__ or gp_EGW__ZERO____FOUR____THREE____SIX____FIVE______FOUR____SIX______ONE__ or gp_EGW__ZERO____THREE____FOUR____SEVEN____SEVEN______FOUR____SIX______ONE__ or gp_EGW__ZERO____EIGHT____TWO____SIX____SEVEN______FOUR____SIX______ONE__ or gp_EGV__NINE____EIGHT____SEVEN____FOUR____SEVEN______FOUR____SIX______ONE__ or gp_EGV__NINE____NINE____SEVEN____FIVE____ONE______FOUR____SIX______ONE__ or gp_EGW__ZERO____ONE____TWO____FIVE____FIVE______FOUR____SIX______ONE__ or gp_EGV__NINE____EIGHT____EIGHT____FIVE____THREE______FOUR____SIX______ONE__ or gp_EGW__ZERO____TWO____ZERO____EIGHT____SEVEN______FOUR____SIX______ONE__ or gp_EGW__ZERO____FIVE____FOUR____SIX____SEVEN______FOUR____SIX______ONE__ or gp_EGW__ZERO____TWO____SIX____SIX____ZERO______FOUR____SIX______ONE__ or gp_EGW__ONE____THREE____NINE____THREE____THREE______FOUR____SIX______ONE__ or gp_EGV__NINE____TWO____ONE____FOUR____TWO______FOUR____SIX______ONE__.